BiGGr 562_15210: Methionine Metabolism
Organism: Escherichia coli (genome 562.15210)
19 reactions and 17 genes.

reaction | equation | compartment | EC | gene rule | PMID
HSST: homoserine O-succinyltransferase | L-homoserine + succinyl-CoA(5-) → coenzyme A(4-) + O-succinyl-L-homoserinate(1-) | cytosol | 2.3.1.46 | BDFIMMFB_04389 | -
METNA: L-amino acid N-acyltransferase | acetyl-CoA(4-) + L-methionine ⇌ N-acetyl-L-methionine(1-) + coenzyme A(4-) + hydron | cytosol | - | BDFIMMFB_02391 | -
__Ecoli_panGEMs__PAI2T: 3-hydroxy-2,4-pentadione 5-phosphate thiolase | 3-hydroxy-5-phosphonooxypentane-2,4-dione + coenzyme A(4-) → acetyl-CoA(4-) + glycerone phosphate(2-) | cytosol | - | GAP | -
SHSL1: O-succinylhomoserine lyase (L-cysteine) | L-cysteine zwitterion + O-succinyl-L-homoserinate(1-) → L-cystathionine + hydron + succinate(2-) | cytosol | 2.5.1.48 | BDFIMMFB_04466 | -
CYSTL: cystathionine b-lyase | L-cystathionine + H2O → L-homocysteine zwitterion + ammonium + pyruvate | cytosol | 4.4.1.8 | BDFIMMFB_00742 or BDFIMMFB_02278 | -
__Ecoli_panGEMs__METS: Methionine synthase | 5-Methyltetrahydrofolate + L-homocysteine zwitterion → hydron + L-methionine + (6S)-5,6,7,8-tetrahydrofolate(2-) | cytosol | - | BDFIMMFB_04384 or BDFIMMFB_04592 | -
METAT: methionine adenosyltransferase | ATP(4-) + H2O + L-methionine → (S)-S-adenosyl-L-methionine + phosphate + diphosphate(3-) | cytosol | 2.5.1.6 | BDFIMMFB_00883 | -
HCYSMT: homocysteine S-methyltransferase | (S)-S-adenosyl-L-methionine + L-homocysteine zwitterion → S-adenosyl-L-homocysteine zwitterion + hydron + L-methionine | cytosol | 2.1.1, 2.1.1.10 | GAP | -
AHCYSNS: S-adenosylhomocysteine nucleosidase | S-adenosyl-L-homocysteine zwitterion + H2O → adenine + S-(5-deoxy-D-ribos-5-yl)-L-homocysteine | cytosol | 3.2.2.9 | BDFIMMFB_03793 | -
RHCCE: S-ribosylhomocysteine cleavage enzyme | S-(5-deoxy-D-ribos-5-yl)-L-homocysteine → (S)-4,5-dihydroxypentane-2,3-dione + L-homocysteine zwitterion | cytosol | 4.4.1.21 | BDFIMMFB_01149 | -
AI2K: autoinducer-2 kinase | ATP(4-) + (S)-4,5-dihydroxypentane-2,3-dione → ADP(3-) + (2S)-2-hydroxy-3,4-diketopentyl phosphate(2-) + hydron | cytosol | - | GAP | -
__Ecoli_panGEMs__PAI2I: Phospho-AI-2 isomerase | (2S)-2-hydroxy-3,4-diketopentyl phosphate(2-) → 3-hydroxy-5-phosphonooxypentane-2,4-dione | cytosol | - | GAP | -
DHPTDCs2: 4,5-dihydroxy-2,3-pentanedione cyclization (spontaneous) | (S)-4,5-dihydroxypentane-2,3-dione → (2R,4S)-2-methyl-2,4-dihydroxydihydrofuran-3-one | cytosol | - | GAP | -
MTHTHFSs: (2R,4S)-2-methyl-2,3,3,4-tetrahydroxytetrahydrofuran synthesis (spontaneous) | H2O + (2R,4S)-2-methyl-2,4-dihydroxydihydrofuran-3-one → (2R,4S)-2-methyltetrahydrofuran-2,3,3,4-tetrol | cytosol | - | GAP | -
HCYSMT2: Homocysteine Methyltransferase | L-homocysteine zwitterion + S-methyl-L-methionine → hydron + 2 L-methionine | cytosol | 2.1.1.10 | GAP | -
METOX1s: methionine oxidation (spontaneous) | hydrogen peroxide + L-methionine → H2O + L-methionine (S)-S-oxide | cytosol | - | GAP | -
__Ecoli_panGEMs__METSOXR1: L-methionine-S-oxide reductase | Reduced thioredoxin + L-methionine (S)-S-oxide → Oxidized thioredoxin + H2O + L-methionine | cytosol | - | (BDFIMMFB_01215 and BDFIMMFB_04137) or (BDFIMMFB_04643 and BDFIMMFB_04137) or (BDFIMMFB_04896 and BDFIMMFB_01215) or (BDFIMMFB_04896 and BDFIMMFB_04643) | -
METOX2s: methionine oxidation 2 (spontaneous) | hydrogen peroxide + L-methionine → H2O + L-methionine (R)-S-oxide | cytosol | - | GAP | -
__Ecoli_panGEMs__METSOXR2: L-methionine-R-sulfoxide reductase | Reduced thioredoxin + L-methionine (R)-S-oxide → Oxidized thioredoxin + H2O + L-methionine | cytosol | - | (BDFIMMFB_01215 and BDFIMMFB_02124) or (BDFIMMFB_04643 and BDFIMMFB_02124) or (BDFIMMFB_02077 and BDFIMMFB_04643) or (BDFIMMFB_02077 and BDFIMMFB_01215) | -

Genes: BDFIMMFB_04389, BDFIMMFB_01149, BDFIMMFB_00883, BDFIMMFB_03793, BDFIMMFB_00742, BDFIMMFB_02278, BDFIMMFB_04466, BDFIMMFB_04384, BDFIMMFB_04592, BDFIMMFB_01215, BDFIMMFB_04137, BDFIMMFB_04643, BDFIMMFB_04896, BDFIMMFB_02124, BDFIMMFB_02077, BDFIMMFB_02391, GAP